One subsystem of ecoli (jotech/gapseq), a genome-scale metabolic model of an organism or community that the file does not name: 24 reactions and 10 genes.

1. Tryptamine:oxygen oxidoreductase(deaminating)(flavin-containing), EC 1.4.3.21, 1.4.3.4
   H2O + O2 + Tryptamine -> H2O2 + NH3 + Indoleacetaldehyde  (cytosol)
   Genes: NP_415904.3 or NP_416540.1
   KEGG R02173; MetaNetX MNXR104952

2. Tyramine:oxygen oxidoreductase(deaminating)(flavin-containing), EC 1.4.3.21, 1.4.3.4
   H2O + O2 + Tyramine -> H2O2 + NH3 + 4-Hydroxyphenylacetaldehyde  (cytosol)
   Genes: NP_415904.3 or NP_416540.1
   KEGG R02382; MetaNetX MNXR104996

3. Aminoacetone:oxygen oxidoreductase(deaminating)(flavin-containing), EC 1.4.3.21, 1.4.3.4
   H2O + O2 + Aminoacetone -> H2O2 + NH3 + 2-Oxopropanal  (cytosol)
   Genes: NP_415904.3 or NP_416540.1
   KEGG R02529; MetaNetX MNXR95149

4. 4-[(1R)-2-Amino-1-hydroxyethyl]-1,2-benzenediol:oxygen oxidoreductase(deaminating)(flavin-containing), EC 1.4.3.21, 1.4.3.4
   H2O + O2 + Arterenol -> H2O2 + NH3 + 3,4-Dihydroxymandelaldehyde  (cytosol)
   Genes: NP_415904.3 or NP_416540.1
   KEGG R02532; MetaNetX MNXR94988

5. Phenethylamine:oxygen oxidoreductase (deaminating), EC 1.4.3.21, 1.4.3.4
   H2O + O2 + Phenethylamine -> H2O2 + NH3 + alpha-Tolualdehyde  (cytosol)
   Genes: NP_415904.3 or NP_416540.1
   KEGG R02613; MetaNetX MNXR102461

6. Phenylacetaldehyde:NAD+ oxidoreductase, EC 1.2.1.39
   H2O + NAD + alpha-Tolualdehyde <-> H+ + NADH + PACT  (cytosol)
   Genes: NP_414846.1 or NP_415816.1 or NP_415903.4 or NP_415933.1 or NP_415961.1 or NP_416042.2 or NP_417147.1 or NP_418045.4
   KEGG R02536; MetaNetX MNXR95743

7. 5-Hydroxytryptamine:oxygen oxidoreductase(deaminating)(flavin-containing), EC 1.4.3.21, 1.4.3.4
   H2O + O2 + Serotonin -> H2O2 + NH3 + 5-Hydroxyindoleacetaldehyde  (cytosol)
   Genes: NP_415904.3 or NP_416540.1
   KEGG R02908; MetaNetX MNXR95082

8. 4-[(1R)-1-Hydroxy-2-(methylamino)ethyl]-1,2-benzenediol:oxygen oxidoreductase(deaminating)(flavin-containing), EC 1.4.3.21, 1.4.3.4
   H2O + O2 + L-Adrenaline -> H2O2 + 3,4-Dihydroxymandelaldehyde + Methanamine  (cytosol)
   Genes: NP_415904.3 or NP_416540.1
   KEGG R02919; MetaNetX MNXR107825

9. methylamine:oxygen oxidoreductase (deaminating) (copper-containing), EC 1.4.3.21, 1.4.3.4
   H2O + O2 + Methanamine -> H2O2 + NH3 + Formaldehyde  (cytosol)
   Genes: NP_415904.3
   KEGG R06154; MetaNetX MNXR110040

10. primary-amine oxidase, EC 1.4.3.21, 1.4.3.4
   H2O + O2 + 1,3-Propanediamine -> H2O2 + NH3 + 3-Aminopropanal  (cytosol)
   Genes: NP_415904.3
   KEGG R03139; MetaNetX MNXR107977

11. N-Acetylputrescine:oxygen oxidoreductase(deaminating)(flavin-containing), EC 1.4.3.21, 1.4.3.4
   H2O + O2 + N-Acetylputrescine -> H2O2 + NH3 + N4-Acetylaminobutanal  (cytosol)
   Genes: NP_415904.3 or NP_416540.1
   KEGG R04025; MetaNetX MNXR95900

12. primary-amine oxidase, EC 1.4.3.21, 1.4.3.4
   O2 + N-Methylputrescine -> H2O2 + NH3 + 1-Methylpyrrolinium  (cytosol)
   Genes: NP_415904.3
   KEGG R04027; MetaNetX MNXR101975

13. 4-(2-Aminoethyl)-1,2-benzenediol:oxygen oxidoreductase(deaminating)(flavin-containing), EC 1.4.3.21, 1.4.3.4
   H2O + O2 + Dopamine -> H2O2 + NH3 + Protocatechuatealdehyde  (cytosol)
   Genes: NP_415904.3 or NP_416540.1
   KEGG R04300; MetaNetX MNXR94989

14. N-Methylhistamine:oxygen oxidoreductase (deaminating) (copper-containing), EC 1.4.3.21, 1.4.3.4
   H2O + O2 + 3-Methylhistamine -> H2O2 + NH3 + Methylimidazoleacetaldehyde  (cytosol)
   Genes: NP_415904.3 or NP_416540.1
   KEGG R04674; MetaNetX MNXR109037

15. 3-Methoxytyramine:oxygen oxidoreductase (deaminating) (copper-containing), EC 1.4.3.21, 1.4.3.4
   H2O + O2 + 3-Methoxytyramine -> H2O2 + NH3 + 3-Methoxy-4-hydroxyphenylacetaldehyde  (cytosol)
   Genes: NP_415904.3 or NP_416540.1
   KEGG R04890; MetaNetX MNXR94931

16. L-Normetanephrine:oxygen oxidoreductase (deaminating) (copper-containing), EC 1.4.3.21, 1.4.3.4
   H2O + O2 + L-Normetanephrine -> H2O2 + NH3 + 3-Methoxy-4-hydroxyphenylglycolaldehyde  (cytosol)
   Genes: NP_415904.3 or NP_416540.1
   KEGG R04893; MetaNetX MNXR109198

17. L-Metanephrine:oxygen oxidoreductase (deaminating) (flavin-containing), EC 1.4.3.21, 1.4.3.4
   H2O + O2 + L-Metanephrine -> H2O2 + Methanamine + 3-Methoxy-4-hydroxyphenylglycolaldehyde  (cytosol)
   Genes: NP_415904.3 or NP_416540.1
   KEGG R04894; MetaNetX MNXR109199

18. 3-Hydroxykynurenamine:oxygen oxidoreductase(deaminating)(flavin-containing), EC 1.4.3.21, 1.4.3.4
   O2 + 3-Hydroxykynurenamine -> H2O2 + NH3 + Quinoline-4,8-diol  (cytosol)
   Genes: NP_415904.3 or NP_416540.1
   KEGG R04907; MetaNetX MNXR94907

19. 5-Hydroxykynurenamine:oxygen oxidoreductase(deaminating)(flavin-containing), EC 1.4.3.21, 1.4.3.4
   O2 + 5-Hydroxykynurenamine -> H2O2 + NH3 + Quinoline-4,6-diol  (cytosol)
   Genes: NP_415904.3 or NP_416540.1

20. rxn03639, EC 1.4.3.21, 1.4.3.4
   H2O + O2 + N-Methylputrescine -> H2O2 + NH3 + 4-Methylaminobutanal  (cytosol)
   Genes: NP_415904.3
   KEGG R05334; MetaNetX MNXR109492

21. primary-amine oxidase, EC 1.4.3.21, 1.4.3.4
   H2O + O2 + Cadaverine -> H2O2 + NH3 + 5-Aminopentanal  (cytosol)
   Genes: NP_415904.3
   KEGG R06740; MetaNetX MNXR110497

22. didemethylcitalopram:oxygen oxidoreductase(deaminating)(flavin-containing), EC 1.4.3.21, 1.4.3.4
   H2O + O2 + Didemethylcitalopram -> H2O2 + NH3 + Citalopram aldehyde  (cytosol)
   Genes: NP_415904.3 or NP_416540.1
   KEGG R08348; MetaNetX MNXR97217

23. Citalopram:oxygen oxidoreductase(deaminating)(flavin-containing), EC 1.4.3.21, 1.4.3.4
   H2O + O2 + Citalopram -> H2O2 + Citalopram aldehyde + (CH3)2NH  (cytosol)
   Genes: NP_415904.3 or NP_416540.1
   KEGG R08346; MetaNetX MNXR111897

24. Demethylcitalopram:oxygen oxidoreductase(deaminating)(flavin-containing), EC 1.4.3.21, 1.4.3.4
   H2O + O2 + Demethylcitalopram -> H2O2 + Methanamine + Citalopram aldehyde  (cytosol)
   Genes: NP_415904.3 or NP_416540.1
   KEGG R08347; MetaNetX MNXR111898

Subsystem: phenylethylamine degradation I